EMBL GEMs Schlesneria paludicola DSM 18645: Alternate Carbon Metabolism
Organism: Schlesneria paludicola DSM 18645
93 reactions and 85 genes.
The model file names no subsystems; reactions are grouped by the subsystem or pathway that their identifiers have in BiGG, VMH, KEGG or MetaCyc, so a group may be only a fragment of its pathway.

1. 2hh24dd hydratase (2HH24DDH1)
   H2O + 2-Hydroxyhepta-2-4-dienedioate -> 2,4-Dihydroxyhept-2-enedioate  (cytosol)
   Genes: WP_010584619.1

2. 2,4-dihydroxyhept-2-ene-1,7-dioic acid aldolase (DHEDAA), EC 4.1.2.52
   2,4-Dihydroxyhept-2-enedioate -> Pyruvate + Succinic semialdehyde  (cytosol)
   Genes: WP_010582357.1 or (WP_010582357.1 and WP_010584150.1) or (WP_010582357.1 and WP_010586040.1)

3. Methylisocitrate lyase (MCITL2), EC 4.1.3.30
   Methylisocitrate <-> Pyruvate + Succinate  (cytosol)
   Genes: WP_010582277.1

4. 5-dehydro-D-gluconate reductase (5DGLCNR), EC 1.1.1.69
   5-Dehydro-D-gluconate + H+ + NADPH <-> D-Gluconate + NADP+  (cytosol)
   Genes: WP_010587551.1

5. Arabinose-5-phosphate isomerase (A5PISO), EC 5.3.1.13
   D-Ribulose 5-phosphate <-> D-Arabinose 5-phosphate  (cytosol)
   Genes: WP_010586960.1

6. N-Acetylneuraminate lyase (ACNML), EC 4.1.3.3
   N-Acetylneuraminate -> N-Acetyl-D-mannosamine + Pyruvate  (cytosol)
   Genes: WP_010584499.1

7. N-acetyl-D-mannosamine kinase (AMANK), EC 2.7.1.60
   N-Acetyl-D-mannosamine + ATP -> N-Acetyl-D-mannosamine 6-phosphate + ADP + H+  (cytosol)

8. N-acetylmannosamine 6-phosphate epimerase (AMANAPEr), EC 5.1.3.9
   N-Acetyl-D-mannosamine 6-phosphate <-> N-Acetyl-D-glucosamine 6-phosphate  (cytosol)

9. Alcohol dehydrogenase (glycerol) (ALCD19), EC 1.1.1.72
   D-Glyceraldehyde + H+ + NADH <-> Glycerol + NAD+  (cytosol)
   Genes: WP_010585161.1 or WP_029246574.1

10. Glycerol kinase (GLYK), EC 2.7.1.30
   ATP + Glycerol -> ADP + Glycerol 3-phosphate + H+  (cytosol)
   Genes: WP_010586361.1

11. Glycerol-3-phosphate dehydrogenase (NADP) (G3PD2), EC 1.1.1.94
   Glycerol 3-phosphate + NADP+ <-> Dihydroxyacetone phosphate + H+ + NADPH  (cytosol)
   Genes: WP_010585629.1

12. Alkaline phosphatase (ALKP), EC 3.1.3.2
   Dihydroxyacetone phosphate + H2O -> Dihydroxyacetone + Phosphate  (cytosol)
   Genes: WP_010588353.1

13. Tagatose-bisphosphate aldolase (TGBPA), EC 4.1.2.40
   D-Tagatose 1,6-biphosphate <-> Dihydroxyacetone phosphate + Glyceraldehyde 3-phosphate  (cytosol)

14. Glycerol-3-phosphatase (G3PT), EC 3.1.3.21
   Glycerol 3-phosphate + H2O -> Glycerol + Phosphate  (cytosol)
   Genes: WP_010585733.1

15. Alcohol dehydrogenase (butanol) (ALCD4), EC 1.1.1, 1.1.1.-
   NAD+ + Butanol <-> Butanal + H+ + NADH  (cytosol)
   Genes: WP_010585161.1

16. Aldehyde dehydrogenase (butanal, NAD) (ALDD4)
   Butanal + H2O + NAD+ -> Butyrate (n-C4:0) + 2 H+ + NADH  (cytosol)
   Genes: WP_029246780.1

17. Aldehyde dehydrogenase (acetaldehyde, NAD) (ALDD2x), EC 1.2.1.5
   Acetaldehyde + H2O + NAD+ -> Acetate + 2 H+ + NADH  (cytosol)
   Genes: WP_010584296.1 or WP_010588101.1 or WP_029246780.1

18. L-fucose isomerase (ARABDI), EC 5.3.1.3
   D Arabinose <-> D-Ribulose  (cytosol)
   Genes: WP_010582496.1

19. L-arabinose isomerase (ARAI), EC 5.3.1.4
   L-Arabinose <-> L-Ribulose  (cytosol)

20. L-ribulokinase (L-ribulose) (RBK_L1), EC 2.7.1.16
   ATP + L-Ribulose -> ADP + H+ + L-Ribulose 5-phosphate  (cytosol)
   Genes: WP_010585865.1

21. L-ribulose-phosphate 4-epimerase (RBP4E), EC 5.1.3.4
   L-Ribulose 5-phosphate <-> D-Xylulose 5-phosphate  (cytosol)

22. Arginine deiminase (ARGDr), EC 3.5.3.6
   L-Arginine + H2O -> L-Citrulline + Ammonium  (cytosol)
   Genes: WP_010586795.1

23. 3,5-cyclic-nucleotide phosphodiesterase (CDGUNPD)
   H2O + Cyclic diguanosine monophosphate -> H+ + 5-Phosphoguanylyl(3->5)guanosine  (cytosol)
   Genes: WP_010582655.1 or WP_010584819.1 or WP_010586603.1 or WP_010586719.1 or WP_010587066.1 or WP_010587784.1 or WP_010587818.1 or WP_010587996.1

24. Cytidine hydrolase (CYTDH), EC 3.2.2.8
   Cytidine + H2O -> Cytosine + D-Ribose  (cytosol)
   Genes: WP_010584201.1

25. Ribokinase (RBK), EC 2.7.1.15
   ATP + D-Ribose -> ADP + H+ + Alpha-D-Ribose 5-phosphate  (cytosol)
   Genes: WP_010587831.1

26. Ribose 5-phosphate phosphatase (R5PP)
   H2O + Alpha-D-Ribose 5-phosphate -> Phosphate + D-Ribose  (cytosol)
   Genes: WP_010585733.1

27. 2-dehydro-3-deoxygluconokinase (DDGLK), EC 2.7.1.45
   2-Dehydro-3-deoxy-D-gluconate + ATP -> 2-Dehydro-3-deoxy-D-gluconate 6-phosphate + ADP + H+  (cytosol)
   Genes: WP_010582903.1

28. Beta-fructofuranosidase (FFSD), EC 3.2.1.26
   H2O + Sucrose 6-phosphate -> D-Fructose + D-Glucose 6-phosphate  (cytosol)
   Genes: WP_010583931.1

29. Hexokinase (D-fructose:ATP) (HEX7), EC 2.7.1.4
   ATP + D-Fructose -> ADP + D-Fructose 6-phosphate + H+  (cytosol)
   Genes: WP_010583246.1 or WP_029247258.1

30. D-fructose 6-phosphate phosphatase (F6PP)
   D-Fructose 6-phosphate + H2O -> D-Fructose + Phosphate  (cytosol)
   Genes: WP_010585733.1

31. Xylose isomerase (XYLI2), EC 5.3.1.5
   D-Glucose <-> D-Fructose  (cytosol)
   Genes: WP_010588344.1

32. Mannose-6-phosphate isomerase (MAN6PI), EC 5.3.1.8
   D-Mannose 6-phosphate <-> D-Fructose 6-phosphate  (cytosol)
   Genes: WP_010584779.1 or WP_010587501.1 or WP_083842849.1

33. Phosphoglucomutase (PGMT), EC 5.4.2.5
   D-Glucose 1-phosphate <-> D-Glucose 6-phosphate  (cytosol)
   Genes: WP_010582004.1 or WP_010583724.1 or WP_010586184.1

34. Fructose-1-phosphate kinase (FRUK), EC 2.7.1.56
   ATP + D-Fructose 1-phosphate -> ADP + D-Fructose 1,6-bisphosphate + H+  (cytosol)
   Genes: WP_010584271.1

35. D-galactose 1-phosphatase (GAL1PPpp), EC 3.1.3.94
   Alpha-D-Galactose 1-phosphate + H2O -> D-Galactose + Phosphate  (periplasm)
   Genes: WP_010582980.1

36. Galactarate dehydratase (GALCTD), EC 4.2.1.42
   D-Galactarate -> 5-Dehydro-4-deoxy-D-glucarate + H2O  (cytosol)
   Genes: WP_010584629.1

37. 5-dehydro-4-deoxyglucarate aldolase (GLCRAL), EC 4.1.2.20
   5-Dehydro-4-deoxy-D-glucarate -> 2-Hydroxy-3-oxopropanoate + Pyruvate  (cytosol)
   Genes: WP_010582357.1 or WP_010584150.1

38. Hydroxypyruvate isomerase (HPYRI), EC 5.3.1.22
   Hydroxypyruvate <-> 2-Hydroxy-3-oxopropanoate  (cytosol)
   Genes: WP_010583025.1 or WP_029247497.1

39. Galactokinase (GALKr), EC 2.7.1.6
   ATP + D-Galactose <-> ADP + Alpha-D-Galactose 1-phosphate + H+  (cytosol)

40. Galactitol-1-phosphate dehydrogenase (GLTPD), EC 1.1.1.251, 1.1.1.
   Galactitol 1-phosphate + NAD+ <-> H+ + NADH + D-Tagatose 6-phosphate  (cytosol)
   Genes: WP_010587730.1

41. Phosphofructokinase (PFK_2), EC 2.7.1.56
   ATP + D-Tagatose 6-phosphate -> ADP + H+ + D-Tagatose 1,6-biphosphate  (cytosol)
   Genes: WP_010584271.1 or WP_010588251.1

42. Hydroxypyruvate reductase (NADH) (HPYRRx), EC 1.1.1.81
   H+ + Hydroxypyruvate + NADH -> (R)-Glycerate + NAD+  (cytosol)
   Genes: WP_010581835.1 or WP_010582902.1 or WP_010587748.1

43. Ketoinositol reductase (INOSR)
   Myo-Inositol + NADP+ <-> H+ + NADPH + 2-Inosose  (cytosol)
   Genes: WP_010583429.1 or WP_083843011.1

44. Lactaldehyde dehydrogenase (LCADi), EC 1.2.1.22
   H2O + L-Lactaldehyde + NAD+ -> 2 H+ + L-Lactate + NADH  (cytosol)
   Genes: WP_029246574.1 or WP_029246780.1

45. Lacaldehyde reductase (S-propane-1,2-diol forming) (LCARS), EC 1.1.1.77
   H+ + L-Lactaldehyde + NADH <-> (S)-Propane-1,2-diol + NAD+  (cytosol)
   Genes: WP_010581899.1 or WP_010585108.1

46. Malate decarboxylating oxidoreductase (decarboxylating) (MALDDH), EC 1.1.1.83
   D-Malate + NAD+ -> CO2 + NADH + Pyruvate  (cytosol)
   Genes: WP_010583557.1

47. Methylmalonyl-CoA mutase (MMM)
   Succinyl-CoA -> (S)-Methylmalonyl-CoA  (cytosol)
   Genes: WP_010585059.1

48. Phenylacetate-CoA ligase (PACCOAL), EC 6.2.1.30
   ATP + CoA + Phenylacetic acid -> AMP + Phenylacetyl-CoA + Diphosphate  (cytosol)
   Genes: WP_010582893.1 or WP_010584322.1

49. Ring 1,2-phenylacetyl-CoA epoxidase (NADPH) (PACCOAE)
   H+ + NADPH + O2 + Phenylacetyl-CoA -> H2O + NADP+ + Ring 1,2-epoxyphenylacetyl-CoA  (cytosol)

50. Ring 1,2-epoxyphenylacetyl-CoA isomerase (oxepin-CoA forming) (REPHACCOAI)
   Ring 1,2-epoxyphenylacetyl-CoA <-> 2-oxepin-2(3H)-ylideneacetyl-CoA  (cytosol)
   Genes: WP_010581748.1

51. Oxepin-CoA hydrolase/ 3-oxo-5,6-dehydrosuberyl-CoA semialdehyde dehydrogenase (NADP+) (OXCOAHDH)
   2-oxepin-2(3H)-ylideneacetyl-CoA + 2 H2O + NADP+ -> 3-oxo-5,6-dehydrosuberyl-CoA + 2 H+ + NADPH  (cytosol)

52. 3-oxo-5,6-dehydrosuberyl-CoA thiolase (OXDHCOAT), EC 2.3.1.223
   3-oxo-5,6-dehydrosuberyl-CoA + CoA -> 2,3-dehydroadipyl-CoA + Acetyl-CoA  (cytosol)

53. 2,3-dehydroadipyl-CoA hydratase (DHACOAH), EC 4.2.1.17
   2,3-dehydroadipyl-CoA + H2O <-> (3S)-3-Hydroxyadipyl-CoA  (cytosol)
   Genes: WP_010583883.1 or WP_010585882.1 or WP_010588210.1

54. 3-hydroxyadipyl-CoA dehydrogenase (NAD+) (HADPCOADH3), EC 1.1.1.35
   (3S)-3-Hydroxyadipyl-CoA + NAD+ <-> H+ + NADH + 3-Oxoadipyl-CoA  (cytosol)

55. Phosphoglycolate phosphatase (PGLYCP), EC 3.1.3.18
   2-Phosphoglycolate + H2O -> Glycolate + Phosphate  (cytosol)
   Genes: WP_010586184.1 or WP_010587761.1

56. Glycolate oxidase (GLYCTO2)
   Glycolate + Ubiquinone-8 -> Glyoxylate + Ubiquinol-8  (cytosol)
   Genes: WP_010582599.1 and WP_010583784.1 and WP_010587742.1

57. Glycolate oxidase (GLYCTO3)
   Glycolate + Menaquinone 8 -> Glyoxylate + Menaquinol 8  (cytosol)
   Genes: WP_010582599.1 and WP_010583784.1 and WP_010587742.1

58. Glycolate oxidase (GLYCTO4)
   2-Demethylmenaquinone 8 + Glycolate -> 2-Demethylmenaquinol 8 + Glyoxylate  (cytosol)
   Genes: WP_010582599.1 and WP_010583784.1 and WP_010587742.1

59. Phosphomannomutase (PMANM), EC 5.4.2.8
   D-Mannose 1-phosphate <-> D-Mannose 6-phosphate  (cytosol)
   Genes: WP_010586512.1 or WP_010587502.1

60. Mannose 6-phosphate phosphatase (MN6PP)
   H2O + D-Mannose 6-phosphate -> D-Mannose + Phosphate  (cytosol)
   Genes: WP_010582310.1 or WP_010585733.1

61. Hexokinase (D-mannose:ATP) (HEX4), EC 2.7.1.7
   ATP + D-Mannose -> ADP + H+ + D-Mannose 6-phosphate  (cytosol)

62. Sucrose hydrolyzing enzyme (SUCR), EC 3.2.1.48
   H2O + Sucrose -> D-Fructose + D-Glucose  (cytosol)
   Genes: WP_010583931.1

63. UDPglucose 4-epimerase (UDPG4E), EC 5.1.3.2
   UDPglucose <-> UDPgalactose  (cytosol)
   Genes: WP_010583546.1 or WP_010585205.1

64. Uridine hydrolase (URIH), EC 3.2.2.3
   H2O + Uridine -> D-Ribose + Uracil  (cytosol)
   Genes: WP_010584201.1

65. 4-methyl-2-oxopentaoate dehydrogenase (ferredoxin) (VOR1b)
   4-Methyl-2-oxopentanoate + CoA + Ferredoxin (oxidized form 4:2) <-> CO2 + H+ + Isovaleryl-CoA + Ferredoxin (reduced form 4:2)  (cytosol)

66. 3-methyl-2-oxopentanoate dehydrogenase (ferredoxin) (VOR3b)
   (S)-3-Methyl-2-oxopentanoate + CoA + Ferredoxin (oxidized form 4:2) <-> CO2 + H+ + 2-Methylbutanoyl-CoA + Ferredoxin (reduced form 4:2)  (cytosol)

67. Xylose isomerase (XYLI1), EC 5.3.1.5
   D-Xylose <-> D-Xylulose  (cytosol)
   Genes: WP_010588344.1

68. Xylulokinase (XYLK), EC 2.7.1.17
   ATP + D-Xylulose -> ADP + H+ + D-Xylulose 5-phosphate  (cytosol)
   Genes: WP_010587435.1

69. L-xylulokinase (XYLK2), EC 2.7.1.53
   ATP + L-Xylulose -> ADP + H+ + L-Xylulose 5-phosphate  (cytosol)

70. L-xylulose 5-phosphate 3-epimerase (X5PL3E), EC 5.1.3.22
   L-Xylulose 5-phosphate -> L-Ribulose 5-phosphate  (cytosol)
   Genes: WP_010587258.1 or WP_010588257.1

71. Acetate-CoA ligase (ADP-forming) (ACCOAL), EC 6.2.1.13
   ATP + CoA + Propionate (n-C3:0) -> ADP + Phosphate + Propanoyl-CoA  (cytosol)

72. 2-methylcitrate synthase (MCITS), EC 2.3.3.5
   H2O + Oxaloacetate + Propanoyl-CoA -> 2-Methylcitrate + CoA + H+  (cytosol)
   Genes: WP_010582278.1 or WP_010584807.1

73. 2-methylcitrate dehydratase (MCITD), EC 4.2.1.79
   2-Methylcitrate -> Cis-2-Methylaconitate + H2O  (cytosol)
   Genes: WP_050985997.1

74. 2-methylisocitrate dehydratase (MICITDr), EC 4.2.1.99
   Cis-2-Methylaconitate + H2O <-> Methylisocitrate  (cytosol)
   Genes: WP_010588057.1

75. Phosphate acetyltransferase (PTA2), EC 2.3.1.8
   Phosphate + Propanoyl-CoA -> CoA + Propanoyl phosphate  (cytosol)

76. Propionate kinase (PPAKr), EC 2.7.2.15
   ADP + Propanoyl phosphate <-> ATP + Propionate (n-C3:0)  (cytosol)
   Genes: WP_010584975.1

77. Amylomaltase (maltotriose) (AMALT1), EC 2.4.1.25
   Maltose + Maltotriose -> D-Glucose + Maltotetraose  (cytosol)
   Genes: WP_010587444.1

78. Amylomaltase (maltotetraose) (AMALT2), EC 2.4.1.25
   Maltose + Maltotetraose -> D-Glucose + Maltopentaose  (cytosol)
   Genes: WP_010587444.1

79. Amylomaltase (maltopentaose) (AMALT3), EC 2.4.1.25
   Maltose + Maltopentaose -> D-Glucose + Maltohexaose  (cytosol)
   Genes: WP_010587444.1

80. Amylomaltase (maltohexaose) (AMALT4), EC 2.4.1.25
   Maltose + Maltohexaose -> D-Glucose + Maltoheptaose  (cytosol)
   Genes: WP_010587444.1

81. Maltooligosyltrehalose synthase (maltoheptaose) (MOTS4)
   Maltoheptaose -> Maltopentaosyltrehalose  (cytosol)
   Genes: WP_083842919.1

82. Maltooligosyltrehalose trehalohydrolase (maltopentaosyltrehalose) (MOTH4)
   H2O + Maltopentaosyltrehalose -> Maltopentaose + Trehalose  (cytosol)
   Genes: WP_010584598.1

83. Maltooligosyltrehalose synthase (maltopentaose) (MOTS2)
   Maltopentaose -> Maltotriosyltrehalose  (cytosol)
   Genes: WP_083842919.1

84. Maltooligosyltrehalose trehalohydrolase (maltotriosyltrehalose) (MOTH2)
   H2O + Maltotriosyltrehalose -> Maltotriose + Trehalose  (cytosol)
   Genes: WP_010584598.1

85. Maltose trehalose isomerase (MTI), EC 5.4.99.16
   Trehalose <-> Maltose  (cytosol)
   Genes: WP_010584596.1

86. Maltooligosyltrehalose synthase (maltohexaose) (MOTS3)
   Maltohexaose -> Maltotetraosyltrehalose  (cytosol)
   Genes: WP_083842919.1

87. Maltooligosyltrehalose trehalohydrolase (maltotetraosyltrehalose) (MOTH3)
   H2O + Maltotetraosyltrehalose -> Maltotetraose + Trehalose  (cytosol)
   Genes: WP_010584598.1

88. Maltooligosyltrehalose synthase (maltotetraose) (MOTS1)
   Maltotetraose -> Maltosyltrehalose  (cytosol)
   Genes: WP_083842919.1

89. Maltooligosyltrehalose trehalohydrolase (maltosyltrehalose) (MOTH1)
   H2O + Maltosyltrehalose -> Maltose + Trehalose  (cytosol)
   Genes: WP_010584598.1

90. Gamma-glutamyl-gamma aminobutyric acid dehydrogenase (GGGABADr), EC 1.2.1.-
   Gamma-glutamyl-gamma-butyraldehyde + H2O + NADP+ <-> Gamma-glutamyl-gamma aminobutyric acid + 2 H+ + NADPH  (cytosol)
   Genes: WP_010584296.1

91. Gamma-glutamyl-gamma-aminobutyric acid hydrolase (GGGABAH), EC 3.5.1.94
   Gamma-glutamyl-gamma aminobutyric acid + H2O -> 4-Aminobutanoate + L-Glutamate  (cytosol)
   Genes: WP_010585087.1

92. Gamma glutamyl putrescine synthase (GGPTRCS), EC 6.3.1.11
   ATP + L-Glutamate + Putrescine -> ADP + Gamma-glutamyl-putrescine + H+ + Phosphate  (cytosol)

93. Gamma glutamyl putrescine oxidase (GGPTRCO)
   Gamma-glutamyl-putrescine + H2O + O2 -> Gamma-glutamyl-gamma-butyraldehyde + Hydrogen peroxide + Ammonium  (cytosol)